Cysteine and methionine metabolism in Lactococcus lactis subsp. cremoris (strain SK11)
Subsystem of Path2Models BMID000000141638, a genome-scale metabolic model of Lactococcus lactis subsp. cremoris (strain SK11). It holds 21 reactions and 18 genes.
The model assigns no subsystems; reactions are grouped by the KEGG pathway of their KEGG reaction, so a group may be only a fragment of its pathway. Arrows are two-way because the pipeline did not curate directions.

1. ATP:L-aspartate 4-phosphotransferase, EC 2.7.2.4
   ATP + L-aspartate(1-) <-> 4-phosphonato-L-aspartic acid(2-) + ADP  (intracellular)
   Genes: LACR_0783

2. L-Aspartate-4-semialdehyde:NADP+ oxidoreductase (phosphorylating), EC 1.2.1.11
   H(+) + 4-phosphonato-L-aspartic acid(2-) + NADPH <-> L-aspartate 4-semialdehyde + NADP(+) + phosphate  (intracellular)
   Genes: LACR_1731

3. L-Homoserine:NAD+ oxidoreductase, EC 1.1.1.3
   H(+) + NADH(2-) + L-aspartate 4-semialdehyde <-> L-homoserine zwitterion + NAD(+)  (intracellular)
   Genes: LACR_1280

4. L-homoserine:NADP+ oxidoreductase, EC 1.1.1.3
   H(+) + L-aspartate 4-semialdehyde + NADPH <-> L-homoserine zwitterion + NADP(+)  (intracellular)
   Genes: LACR_1280

5. 3-Mercaptolactate:NAD+ oxidoreductase, EC 1.1.1.27
   H(+) + NADH(2-) + 3-mercaptopyruvate <-> NAD(+) + 3-Mercaptolactate  (intracellular)
   Genes: LACR_0421 or LACR_1239 or LACR_1455

6. Methylthioadenosine methylthioribohydrolase, EC 3.2.2.16, 3.2.2.9
   adenine + 5-S-methyl-5-thio-alpha-D-ribofuranose <-> 5'-S-methyl-5'-thioadenosine + H2O  (intracellular)
   Genes: LACR_2076

7. L-cystathionine L-homocysteine-lyase (deaminating; pyruvate-forming), EC 4.4.1.8
   H2O + L-cystathionine dizwitterion <-> homocysteine zwitterion + NH4(+) + pyruvate  (intracellular)
   Genes: LACR_0831 or LACR_2187

8. 5-Methyltetrahydropteroyltri-L-glutamate:L-homocysteine S-methyltransferase, EC 2.1.1.14
   homocysteine zwitterion + 5-methyltetrahydropteroyltri-L-glutamate(4-) <-> tetrahydropteroyltri-L-glutamate(4-) + L-methionine zwitterion  (intracellular)
   Genes: LACR_1368

9. ATP:L-methionine S-adenosyltransferase, EC 2.5.1.6
   H2O + ATP + L-methionine zwitterion <-> diphosphate(3-) + S-adenosyl-L-methionine + phosphate  (intracellular)
   Genes: LACR_2161

10. S-Adenosyl-L-methionine:L-homocysteine S-methyltransferase, EC 2.1.1.-, 2.1.1.10
   H(+) + S-adenosyl-L-homocysteine + L-methionine zwitterion <-> homocysteine zwitterion + S-adenosyl-L-methionine  (intracellular)
   Genes: LACR_1368

11. S-(5-deoxy-D-ribos-5-yl)-L-homocysteine homocysteine-lyase [(4S)-4,5-dihydroxypentan-2,3-dione-forming], EC 4.4.1.21
   homocysteine zwitterion + (S)-4,5-dihydroxypentane-2,3-dione <-> S-(5-deoxy-D-ribos-5-yl)-L-homocysteine zwitterion  (intracellular)
   Genes: LACR_0270

12. S-Adenosyl-L-homocysteine homocysteinylribohydrolase, EC 3.2.2.9
   adenine + S-(5-deoxy-D-ribos-5-yl)-L-homocysteine zwitterion <-> S-adenosyl-L-homocysteine + H2O  (intracellular)
   Genes: LACR_2076

13. O-acetyl-L-homoserine:hydrogen sulfide S-(3-amino-3-carboxypropyl)transferase, EC 2.5.1.49, 4.2.99.10, 4.2.99.8
   O-acetyl-L-homoserine zwitterion + hydrogen sulfide <-> homocysteine zwitterion + acetate  (intracellular)
   Genes: LACR_0068

14. O3-acetyl-L-serine:hydrogen-sulfide 2-amino-2-carboxyethyltransferase, EC 2.5.1.47, 2.5.1.49, 2.5.1.65, 4.2.99.8
   acetate + L-cysteine zwitterion <-> O-acetyl-L-serine zwitterion + hydrogen sulfide  (intracellular)
   Genes: LACR_0537 or LACR_0832

15. acetyl-CoA:L-serine O-acetyltransferase, EC 2.3.1.30
   CoA + O-acetyl-L-serine zwitterion <-> acetyl-CoA(4-) + L-serine  (intracellular)
   Genes: LACR_2045

16. L-Serine hydro-lyase, EC 4.3.1.17
   2-aminoacrylic acid + H2O <-> L-serine  (intracellular)
   Genes: LACR_0887 or LACR_0888

17. L-Cysteine hydrogen-sulfide-lyase (deaminating; pyruvate-forming), EC 4.1.99.1, 4.4.1.1, 4.4.1.8
   H2O + L-cysteine zwitterion <-> H(+) + NH4(+) + pyruvate + hydrogen sulfide  (intracellular)
   Genes: LACR_0831 or LACR_2187

18. L-Cystine L-Cysteine-lyase (deaminating), EC 4.4.1.1, 4.4.1.8
   H2O + L-cystine zwitterion <-> NH4(+) + pyruvate + 3-disulfanyl-L-alanine zwitterion  (intracellular)
   Genes: LACR_0831 or LACR_2187

19. O-acetyl-L-homoserine acetate-lyase (L-homocysteine forming), EC 2.5.1.49
   H(+) + thioredoxin + trioxidosulfanidosulfate(1-) + O-acetyl-L-homoserine zwitterion <-> homocysteine zwitterion + thioredoxin disulfide + acetate + HSO(3)(-)  (intracellular)
   Genes: LACR_0068

20. 5-Methyltetrahydrofolate:L-homocysteine S-methyltransferase, EC 2.1.1.13, 2.1.1.14
   L-methionine zwitterion + (6S)-5,6,7,8-tetrahydrofolate <-> homocysteine zwitterion + 5-methyltetrahydrofolate(2-)  (intracellular)
   Genes: LACR_1368

21. Trimethylaminoacetate:L-homosysteine S-methyltransferase, EC 2.1.1.5
   homocysteine zwitterion + betaine <-> N,N-dimethylglycine zwitterion + L-methionine zwitterion  (intracellular)
   Genes: LACR_1368